(R)- and (S)-3-hydroxybutanoate biosynthesis (engineered) in an organism or community that the file does not name
Subsystem of CAG-269_sp904384245 (ParkinsonLab/Chicken_microbiome), a genome-scale metabolic model of an organism or community that the file does not name. It holds 9 reactions and 1 gene.

- NADP + (R)-3-Hydroxyacyl-CoA <=> H+ + NADPH + 3-Oxoacyl-CoA in the cytosol. (3R)-3-Hydroxyacyl-CoA:NADP+ oxidoreductase (EC 1.1.1.36), encoded by k141_244_6061_6792.
- NAD + M_3_Hydroxybutyryl_CoA <=> 2 H+ + NADH + Acetoacetyl-CoA in the cytosol. 3_Hydroxybutyryl_CoA_reductase (EC 1.1.1.36), encoded by k141_244_6061_6792.
- H+ + NADPH + Acetoacetyl-CoA => NADP + (R)-3-Hydroxybutanoyl-CoA in the cytosol. (R)-3-Hydroxybutanoyl-CoA:NADP+ oxidoreductase (EC 1.1.1.36), encoded by k141_244_6061_6792.
- 2 H+ + NADPH + Acetoacetyl-CoA => NADP + 3-Hydroxybutanoyl-CoA in the cytosol. (S)-3-Hydroxybutanoyl-CoA:NADP+ oxidoreductase (EC 1.1.1.36), encoded by k141_244_6061_6792.
- H+ + NADPH + 3-Oxodecanoyl-CoA <=> NADP + (R)-Hydroxydecanoyl-CoA in the cytosol. (3R)-3-Hydroxyacyl-CoA:NADP+ oxidoreductase (EC 1.1.1.36), encoded by k141_244_6061_6792.
- H+ + NADPH + 3-Oxododecanoyl-CoA <=> NADP + (R)-3-Hydroxydodecanoyl-CoA in the cytosol. (R)-Hydroxyacyl-CoA:NADP oxidoreductase (EC 1.1.1.36), encoded by k141_244_6061_6792.
- H+ + NADPH + 3-Oxotetradecanoyl-CoA <=> NADP + (R)-3-hydroxytetradecanoyl-coa in the cytosol. (3R)-3-Hydroxyacyl-CoA:NADP+ oxidoreductase (EC 1.1.1.36), encoded by k141_244_6061_6792.
- H+ + NADPH + 3-Oxohexanoyl-CoA <=> NADP + (R)-Hydroxyhexanoyl-CoA in the cytosol. (3R)-3-Hydroxyacyl-CoA:NADP+ oxidoreductase (EC 1.1.1.36), encoded by k141_244_6061_6792.
- H+ + NADPH + 3-Oxooctanoyl-CoA <=> NADP + (R)-Hydroxyoctanoyl-CoA in the cytosol. (3R)-3-Hydroxyacyl-CoA:NADP+ oxidoreductase (EC 1.1.1.36), encoded by k141_244_6061_6792.